One subsystem of SRR9206206.asm1 (Gibbons-Lab/2021_microbiome_course_data), a genome-scale metabolic model of an organism or community that the file does not name: 11 reactions and 8 genes.
The model file names no subsystems; reactions are grouped by the subsystem or pathway that their identifiers have in BiGG, VMH, KEGG or MetaCyc, so a group may be only a fragment of its pathway.

- H2O + Two linked disacharide pentapeptide and tripeptide murein units (uncrosslinked, middle of chain) -> D-Alanine + Two linked disacharide tetrapeptide and tripeptide murein units (uncrosslinked, middle of chain) in the periplasm. Murein D,D-carboxypeptidase (murein5p3p) (periplasm) (EC 3.4.16.4), encoded by k141_289_37. MetaNetX MNXR143209.
- 2 Undecaprenyl-diphospho-N-acetylmuramoyl-(N-acetylglucosamine)-L-ala-D-glu-meso-2,6-diaminopimeloyl-D-ala-D-ala [cytosol] -> 2 H+ [cytosol] + Two linked disacharide pentapeptide murein units (uncrosslinked, middle of chain) [periplasm] + 2 Undecaprenyl diphosphate [cytosol]. Murein polymerizing transglycosylase, encoded by k141_1649_151 or k141_483_16 or k141_907_283 or (k141_1649_151 and k141_483_16) or (k141_483_16 and k141_632_110) or (k141_483_16 and k141_907_283). MetaNetX MNXR143249.
- Two linked disacharide pentapeptide murein units (uncrosslinked, middle of chain) -> D-Alanine + Two disacharide linked murein units, pentapeptide crosslinked tetrapeptide (A2pm->D-ala) (middle of chain) in the periplasm. Murein crosslinking transpeptidase 1A:(A2pm->D-ala) (periplasm), encoded by k141_1649_151 or k141_1804_20 or k141_483_21 or (k141_1649_151 and k141_1804_20). MetaNetX MNXR101426.
- H2O + Two disacharide linked murein units, pentapeptide crosslinked tetrapeptide (A2pm->D-ala) (middle of chain) -> D-Alanine + Two disacharide linked murein units, tetrapeptide corsslinked tetrapeptide (A2pm->D-ala) (middle of chain) in the periplasm. Murein D,D-carboxypeptidase (murein5px4p) (periplasm) (EC 3.4.16.4), encoded by k141_289_37. MetaNetX MNXR143206.
- Two linked disacharide pentapeptide murein units (uncrosslinked, middle of chain) -> D-Alanyl-D-alanine + Two disacharide linked murein units, pentapeptide corsslinked tripeptide (A2pm->A2pm) (middle of chain) in the periplasm. Murein crosslinking transpeptidase 1B:(A2pm->A2pm) (periplasm), encoded by k141_1649_151 or k141_1804_20. MetaNetX MNXR143204.
- H2O + Two disacharide linked murein units, pentapeptide corsslinked tripeptide (A2pm->A2pm) (middle of chain) -> D-Alanyl-D-alanine + Two disacharide linked murein units, tripeptide crosslinked tripeptide (A2pm->A2pm) (middle of chain) in the periplasm. Murein L,D-carboxypeptidase (murein5px3p) (periplasm) (EC 3.4.17.13), no gene assigned. MetaNetX MNXR143241.
- H2O + Two linked disacharide pentapeptide murein units (uncrosslinked, middle of chain) -> D-Alanine + Two linked disacharide pentapeptide and tetrapeptide murein units (uncrosslinked, middle of chain) in the periplasm. Murein D,D-carboxypeptidase (murein5p5p) (periplasm) (EC 3.4.16.4), encoded by k141_289_37. MetaNetX MNXR101431.
- H2O + Two linked disacharide pentapeptide and tetrapeptide murein units (uncrosslinked, middle of chain) -> D-Alanine + Two linked disacharide tetrapeptide murein units (uncrosslinked, middle of chain) in the periplasm. Murein D,D-carboxypeptidase (murein5p4p) (periplasm) (EC 3.4.16.4), encoded by k141_289_37. MetaNetX MNXR143208.
- Two linked disacharide pentapeptide murein units (uncrosslinked, middle of chain) [periplasm] + Undecaprenyl-diphospho-N-acetylmuramoyl-(N-acetylglucosamine)-L-ala-D-glu-meso-2,6-diaminopimeloyl-D-ala-D-ala [cytosol] -> H+ [cytosol] + Three linked disacharide pentapeptide murein units (uncrosslinked, middle of chain) [periplasm] + Undecaprenyl diphosphate [cytosol]. Murein polymerizing transglycosylase 2 (three linked units), encoded by k141_1649_151 or k141_1700_58 or k141_483_16 or k141_907_283 or (k141_1649_151 and k141_483_16) or (k141_483_16 and k141_632_110) or (k141_483_16 and k141_907_283). MetaNetX MNXR143250.
- Three linked disacharide pentapeptide murein units (uncrosslinked, middle of chain) -> 2 D-Alanine + Three disacharide linked murein units (pentapeptide crosslinked tetrapeptide (A2pm->D-ala) tetrapeptide corsslinked tetrapeptide (A2pm->D-ala)) (middle of chain) in the periplasm. Murein crosslinking transpeptidase 1A:(A2pm->D-ala) (periplasm), encoded by k141_1649_151 or k141_1804_20 or k141_483_21 or (k141_1649_151 and k141_1804_20). MetaNetX MNXR143205.
- H2O + Three disacharide linked murein units (pentapeptide crosslinked tetrapeptide (A2pm->D-ala) tetrapeptide corsslinked tetrapeptide (A2pm->D-ala)) (middle of chain) -> D-Alanine + Three disacharide linked murein units (tetrapeptide crosslinked tetrapeptide (A2pm->D-ala) & tetrapeptide corsslinked tetrapeptide (A2pm->D-ala)) (middle of chain) in the periplasm. Murein D,D-carboxypeptidase (murein5px4px4p) (periplasm) (EC 3.4.16.4), encoded by k141_289_37. MetaNetX MNXR143207.

Genes: k141_1649_151, k141_1804_20, k141_483_21, k141_289_37, k141_483_16, k141_907_283, k141_632_110, k141_1700_58

Subsystem: Murein Biosynthesis